TCA cycle II (plants and fungi) in an organism or community that the file does not name
Subsystem of L_lactis_NZ9000 (DriesClose/Validation-PaRMMoSaHN), a genome-scale metabolic model of an organism or community that the file does not name. It holds 18 reactions and 4 genes.

- H2O + Acetyl-CoA + Oxaloacetate → H+ + CoA + Citrate in the cytosol. acetyl-CoA:oxaloacetate C-acetyltransferase (thioester-hydrolysing) (EC 2.3.3.3, 2.3.3.16, 2.3.3.1, 4.1.3.7), encoded by KDHFCO_03375.
- Citrate ⇌ Isocitrate in the cytosol. citrate hydroxymutase (EC 4.2.1.3, 4.2.1.4), encoded by KDHFCO_03380.
- NAD + Isocitrate → CO2 + NADH + 2-Oxoglutarate in the cytosol. Isocitrate:NAD+ oxidoreductase (decarboxylating) (EC 1.1.1.87, 1.1.1.286), encoded by KDHFCO_03385.
- Isocitrate ⇌ H2O + cis-Aconitate in the cytosol. isocitrate hydro-lyase (cis-aconitate-forming) (EC 4.2.1.3, 4.2.1.4), encoded by KDHFCO_03380.
- Citrate ⇌ H2O + cis-Aconitate in the cytosol. citrate hydro-lyase (cis-aconitate-forming) (EC 4.2.1.3, 4.2.1.4), encoded by KDHFCO_03380.
- D-threo-Isocitric acid ⇌ H2O + cis-Aconitate in the cytosol. isocitrate hydro-lyase (cis-aconitate-forming) (EC 4.2.1.3, 4.2.1.4), encoded by KDHFCO_03380.
- D-erythro-Isocitric acid ⇌ H2O + cis-Aconitate in the cytosol. isocitrate hydro-lyase (cis-aconitate-forming) (EC 4.2.1.3, 4.2.1.4), encoded by KDHFCO_03380.
- Citrate ⇌ D-threo-Isocitric acid in the cytosol. citrate hydroxymutase (EC 4.2.1.3, 4.2.1.4), encoded by KDHFCO_03380.
- Citrate ⇌ D-erythro-Isocitric acid in the cytosol. citrate hydroxymutase (EC 4.2.1.3, 4.2.1.4), encoded by KDHFCO_03380.
- L-Malate ⇌ H2O + Fumarate in the cytosol. (S)-malate hydro-lyase (fumarate-forming) (EC 4.2.1.2), no gene assigned.
- Fumarate + Menaquinol 8 → Succinate + Menaquinone 8 in the cytosol. fumarate reductase (EC 1.3.5.1), encoded by KDHFCO_02040.
- ATP + CoA + Succinate ⇌ Phosphate + ADP + Succinyl-CoA in the cytosol. Succinate:CoA ligase (ADP-forming) (EC 6.2.1.5), no gene assigned.
- Succinate + Ubiquinone-8 → Fumarate + Ubiquinol-8 in the cytosol. fumarate reductase complex (i.e. FRD, involved in anaerobic respiration, repressed in aerobic respiration) (EC 1.3.5.1), no gene assigned.
- Fumarate + 2-Demethylmenaquinol 8 → Succinate + 2-Demethylmenaquinone 8 in the cytosol. fumarate reductase (EC 1.3.5.1), encoded by KDHFCO_02040.
- Succinate + Ubiquinone-6 → Fumarate + Ubiquinol-6 in the cytosol. Succinic dehydrogenase (EC 1.3.5.1), no gene assigned.
- Fumarate [cytosol] + mql7 [extracellular space] ⇌ Succinate [cytosol] + Menaquinone 7 [extracellular space]. succinate dehydrogenase (menaquinol 7:0 proton) (EC 1.3.5.1), encoded by KDHFCO_02040.
- Fumarate [cytosol] + methymenaquinol 7 [extracellular space] → Succinate [cytosol] + methylmenaquinone 7 [extracellular space]. succinate dehydrogenase (methylmenaquinol 7: 0proton) (EC 1.3.5.1), encoded by KDHFCO_02040.
- H+ + ATP + CoA + Itaconate ⇌ Phosphate + ADP + Itaconyl-CoA in the cytosol. Itaconate:CoA ligase (ADP-forming) (EC 6.2.1.5), no gene assigned.